Pathway: Nitrogen cycle - Novosphingobium capsulatum
KEGG pathway ncp01310
Organism: Novosphingobium capsulatum (Prokaryotes > Bacteria > Alphaproteobacteria > Novosphingobium)
The steps and any description are KEGG's general ones. This genome's genes are matched to them by orthology.
Only part of this genome's gene assignments is listed here.
Class: Pathway map

Reactions
* Nitrite => Ammonia. Ammonia + 3 NAD+ + 2 H2O <=> Nitrite + 3 NADH + 3 H+ (R00787, EC 1.7.1.4). Catalysed by nitrite reductase [NAD(P)H] small subunit: nirD (U0041_10375); nitrite reductase [NAD(P)H] large subunit: nirB (U0041_10370).

Modules complete in this genome
* Assimilatory nitrate reduction, nitrate => ammonia (M00531)
